Nucleotide interconversion in Campylobacter jejuni subsp jejuni 1997 11
Subsystem of AGORA2 Campylobacter jejuni subsp jejuni 1997 11, a genome-scale metabolic model of Campylobacter jejuni subsp jejuni 1997 11, version 2.01. It holds 54 reactions and 33 genes.

1. Adenylate Kinase (ADK1), EC 2.7.4.3
   AMP + ATP ⇌ 2 ADP  (cytosol)
   Genes: 889225.3.662_17.peg
   Rhea 12976; KEGG R00127; MetaNetX MNXR95450

2. adenylate kinase (Inorganic triphosphate) (ADK2), EC 2.7.4.3
   AMP + triphosphate(5-) ⇌ ADP + Diphosphate  (cytosol)
   Genes: CJE23_RS04845 or WP_002855137.1
   MetaNetX MNXR480

3. Adentylate Kinase (GTP) (ADK3), EC 2.7.4.10, 2.7.4.4
   AMP + GTP ⇌ ADP + GDP  (cytosol)
   Genes: 889225.3.662_17.peg
   MetaNetX MNXR95452

4. Adenosine Kinase (ADNK1), EC 2.7.1.20, 2.7.1.74
   Adenosine + ATP → ADP + AMP + H+  (cytosol)
   Genes: WP_002856113.1 or CJE23_RS00945
   Rhea 20827; KEGG R00185; MetaNetX MNXR95456

5. Adenylosuccinate Synthase (ADSS), EC 6.3.4.4
   L-aspartate + GTP + IMP → N6-(1,2-Dicarboxyethyl)-AMP + GDP + 2 H+ + phosphate  (cytosol)
   Genes: 889225.3.151.peg
   Rhea 15756; KEGG R01135; MetaNetX MNXR95495

6. 3, 5-Bisphosphate Nucleotidase (BPNT), EC 3.1.3.7, 3.1.3.97
   H2O + adenosine 3,5-bismonophosphate(4-) → AMP + phosphate  (cytosol)
   Genes: CJE23_RS06070
   Rhea 10043; KEGG R00188; MetaNetX MNXR96321

7. Cytidylate Kinase (CMP) (CYTK1), EC 2.7.4.14, 2.7.4.25
   ATP + CMP ⇌ ADP + CDP  (cytosol)
   Rhea 11603; KEGG R00512; MetaNetX MNXR97047

8. adenylate kinase (CTP) (ADK5)
   AMP + CTP ⇌ ADP + CDP  (cytosol)
   Genes: 889225.3.662_17.peg

9. Nucleoside-Diphosphate Kinase (ATP:CDP) (NDPK3), EC 2.7.4.6
   ATP + CDP ⇌ ADP + CTP  (cytosol)
   Genes: CJE23_RS04395 or WP_002854376.1
   Rhea 25240; KEGG R00570; MetaNetX MNXR101936

10. dCTP deaminase (DCTPD2), EC 3.5.4.13
   CTP + H2O + H+ → Ammonium + UTP  (cytosol)
   Genes: CJE23_RS08190 or WP_002856264.1
   MetaNetX MNXR82167

11. CTP Synthase (NH3) (CTPS1), EC 6.3.4.2
   ATP + Ammonium + UTP → ADP + CTP + 2 H+ + phosphate  (cytosol)
   Genes: CJE23_RS04240 or (CJE23_RS01350 or WP_002854869.1)
   Rhea 16600; KEGG R00571; MetaNetX MNXR96944

12. Nucleoside-Diphosphate Kinase (ATP:UDP) (NDPK2), EC 2.7.4.6
   ATP + UDP ⇌ ADP + UTP  (cytosol)
   Genes: 889225.3.751_16.peg
   Rhea 25101; KEGG R00156; MetaNetX MNXR101935

13. Uridine triphosphate:AMP phosphotransferase (UTPATPT), EC 2.7.4.10
   AMP + UTP ⇌ ADP + UDP  (cytosol)
   Genes: 889225.3.662_17.peg
   MetaNetX MNXR73615

14. Ribonucleoside-Diphosphate Reductase (CDP) (RNDR3), EC 1.17.4.1
   CDP + Reduced thioredoxin → dCDP + H2O + Oxidized thioredoxin  (cytosol)
   Genes: CJE23_RS06245 or CJE23_RS04255
   KEGG R02024; MetaNetX MNXR104064

15. adenylate kinase (dCTP) (ADK8)
   AMP + dCTP ⇌ ADP + dCDP  (cytosol)
   Genes: 889225.3.662_17.peg

16. Nucleoside-Diphosphate Kinase (ATP:dCDP) (NDPK7), EC 2.7.4.6
   ATP + dCDP ⇌ ADP + dCTP  (cytosol)
   Genes: CJE23_RS04395 or WP_002854376.1
   Rhea 27681; KEGG R02326; MetaNetX MNXR101939

17. dCTP deaminase (DCTPD), EC 3.5.4.13
   dCTP + H2O + H+ → dUTP + Ammonium  (cytosol)
   Genes: CJE23_RS08190 or WP_002856264.1
   Rhea 22683; KEGG R02325; MetaNetX MNXR97201

18. adenylate kinase (dUTP) (ADK11)
   AMP + dUTP ⇌ ADP + dUDP  (cytosol)
   Genes: 889225.3.662_17.peg

19. Nucleoside-Diphosphate Kinase (ATP:dUDP) (NDPK6), EC 2.7.4.6
   ATP + dUDP ⇌ ADP + dUTP  (cytosol)
   Genes: CJE23_RS04395 or WP_002854376.1
   Rhea 28585; KEGG R02331; MetaNetX MNXR101938

20. ATP:dUMP Phosphotransferase (URIDK3), EC 3.2.1.18
   ATP + dUMP ⇌ ADP + dUDP  (cytosol)
   Genes: WP_002856195.1 or CJE23_RS03000
   MetaNetX MNXR70065

21. Deoxyguanylate Kinase (dGMP:ATP) (DGK1), EC 2.7.4.12, 2.7.4.13, 2.7.4.8
   ATP + dGMP ⇌ ADP + dGDP  (cytosol)
   Genes: (WP_002856195.1 or CJE23_RS03000) or (CJE23_RS03000 or WP_002856195.1)
   Rhea 12700; KEGG R02090; MetaNetX MNXR97320

22. adenylate kinase (dGTP) (ADK9)
   AMP + dGTP ⇌ ADP + dGDP  (cytosol)
   Genes: 889225.3.662_17.peg

23. Nucleoside-Diphosphate Kinase (ATP:dGDP) (NDPK5), EC 2.7.4.6
   ATP + dGDP ⇌ ADP + dGTP  (cytosol)
   Genes: CJE23_RS04395 or WP_002854376.1
   Rhea 27693; KEGG R01857; MetaNetX MNXR96118

24. Deoxyuridine Kinase (ATP:Deoxyuridine) (DURIK1), EC 2.7.1.145, 2.7.1.21
   ATP + Deoxyuridine → ADP + dUMP + H+  (cytosol)
   Genes: WP_002855668.1 or WP_002855947.1
   Rhea 28209; KEGG R02099; MetaNetX MNXR97817

25. Thymidylate Synthase (TMDS), EC 2.1.1.45
   dUMP + 5,10-Methylenetetrahydrofolate → 7,8-Dihydrofolate + dTMP  (cytosol)
   KEGG R02101; MetaNetX MNXR104889

26. DTMP Kinase (DTMPK), EC 2.7.4.12, 2.7.4.13, 2.7.4.9
   ATP + dTMP → ADP + dTDP  (cytosol)
   Genes: WP_002856897.1 or CJE23_RS08235
   Rhea 13520; KEGG R02094; MetaNetX MNXR97804

27. adenylate kinase (dTTP) (ADK10)
   AMP + dTTP ⇌ ADP + dTDP  (cytosol)
   Genes: 889225.3.662_17.peg

28. Nucleoside-Diphosphate Kinase (ATP:dTDP) (NDPK4), EC 2.7.4.6
   ATP + dTDP ⇌ ADP + dTTP  (cytosol)
   Genes: CJE23_RS04395 or WP_002854376.1
   Rhea 27685; KEGG R02093; MetaNetX MNXR101937

29. Deoxyuridine Phosphorylase (DURIPP), EC 2.4.2.1, 2.4.2.2, 2.4.2.3, 2.4.2.4
   Deoxyuridine + phosphate ⇌ 2-Deoxy-D-ribose 1-phosphate + uracil  (cytosol)
   Genes: WP_002855603.1
   Rhea 22827; KEGG R02484; MetaNetX MNXR97818

30. Guanosine ribohydrolase (GNNUC), EC 3.2.2.1
   Guanosine + H2O → Guanine + D-ribose  (cytosol)
   Genes: CJE23_RS04435
   MetaNetX MNXR69180

31. IMP Dehydrogenase (IMPD), EC 1.1.1.205
   H2O + IMP + NAD+ → H+ + NADH + Xanthosine 5-phosphate  (cytosol)
   Genes: 889225.3.61_19.peg
   Rhea 11711; KEGG R01130; MetaNetX MNXR100830

32. GMP Synthase (GMPS2), EC 6.3.5.2
   ATP + L-glutamine + H2O + Xanthosine 5-phosphate → AMP + L-glutamate + GMP + 2 H+ + Diphosphate  (cytosol)
   Genes: 889225.3.618_17.peg
   Rhea 11683; KEGG R01231; MetaNetX MNXR100384

33. Guanylate Kinase (GMP:ATP) (GK1), EC 2.7.4.8
   ATP + GMP ⇌ ADP + GDP  (cytosol)
   Genes: (CJE23_RS03000 or WP_002856195.1) or (WP_002856195.1 or CJE23_RS03000)
   Rhea 20783; KEGG R00332; MetaNetX MNXR100144

34. guanylate kinase (GMPdATP) (GK2), EC 2.7.4.8
   dATP + GMP ⇌ dADP + GDP  (cytosol)
   Genes: WP_002856195.1 or CJE23_RS03000
   MetaNetX MNXR69139

35. adenylate kinase (dATP) (ADK7)
   AMP + dATP ⇌ ADP + dADP  (cytosol)
   Genes: 889225.3.662_17.peg

36. Nucleoside-Diphosphate Kinase (ATP:dADP) (NDPK8), EC 2.7.4.6
   ATP + dADP ⇌ ADP + dATP  (cytosol)
   Genes: CJE23_RS04395 or WP_002854376.1
   Rhea 27677; KEGG R01137; MetaNetX MNXR101940

37. ATP:AMP Phosphotransferase Ec:2.7.4.11 (r0345)
   ATP + dAMP(2-) ⇌ ADP + dADP  (cytosol)
   Genes: WP_002855137.1 or CJE23_RS04845
   MetaNetX MNXR68634

38. Inosine hydrolase (INSH), EC 3.2.2.8
   H2O + Inosine → Hypoxanthine + D-ribose  (cytosol)
   Genes: CJE23_RS04435
   MetaNetX MNXR69281

39. Nucleoside-Diphosphate Kinase (ATP:GDP) (NDPK1), EC 2.7.4.6
   ATP + GDP ⇌ ADP + GTP  (cytosol)
   Genes: CJE23_RS04395 or WP_002854376.1
   Rhea 27689; KEGG R00330; MetaNetX MNXR96119

40. Nucleoside-Diphosphate Kinase (ATP:DIDP) (NDPK10), EC 2.7.4.6
   ATP + dIDP ⇌ ADP + dITP(4-)  (cytosol)
   Genes: WP_002854376.1
   Rhea 30942; KEGG R03530; MetaNetX MNXR101934

41. Nucleoside-Diphosphate Kinase (ATP:IDP) (NDPK9), EC 2.7.4.6
   ATP + IDP(3-) ⇌ ADP + ITP(3-)  (cytosol)
   Genes: CJE23_RS04395 or WP_002854376.1
   Rhea 30350; KEGG R00722; MetaNetX MNXR101941

42. ATP:nucleoside-phosphate phosphotransferase (NPPH)
   ATP + Nucleoside phosphate ⇌ ADP + Nucleoside diphosphate  (cytosol)
   Genes: WP_002856195.1 or CJE23_RS03000

43. guanosine-3,5-bis(diphosphate) 3-diphosphatase (PPGPPDP), EC 3.1.7.2
   H2O + Guanosine 3,5-bis(diphosphate) → GDP + Diphosphate  (cytosol)
   Genes: CJE23_RS08085
   MetaNetX MNXR69771

44. Purine-Nucleoside Phosphorylase (Adenosine) (PUNP1), EC 2.4.2.1
   Adenosine + phosphate ⇌ Adenine + alpha-D-Ribose 1-phosphate  (cytosol)
   Genes: WP_002855603.1
   Rhea 27645; KEGG R01561; MetaNetX MNXR103343

45. Purine-Nucleoside Phosphorylase (Xanthosine) (PUNP7), EC 2.4.2.-, 2.4.2.1
   phosphate + xanthosine ⇌ alpha-D-Ribose 1-phosphate + Xanthine  (cytosol)
   Genes: WP_002855603.1
   Rhea 27641; KEGG R02297; MetaNetX MNXR103349

46. Ribonucleoside-Diphosphate Reductase (ADP) (RNDR1), EC 1.17.4.1
   ADP + Reduced thioredoxin → dADP + H2O + Oxidized thioredoxin  (cytosol)
   Genes: CJE23_RS06245 or CJE23_RS04255
   KEGG R02017; MetaNetX MNXR104060

47. Ribonucleoside-Diphosphate Reductase (GDP) (RNDR2), EC 1.17.4.1
   GDP + Reduced thioredoxin → dGDP + H2O + Oxidized thioredoxin  (cytosol)
   Genes: CJE23_RS06245 or CJE23_RS04255
   KEGG R02019; MetaNetX MNXR104062

48. Ribonucleoside-Diphosphate Reductase (UDP) (RNDR4), EC 1.17.4.1
   Reduced thioredoxin + UDP → dUDP + H2O + Oxidized thioredoxin  (cytosol)
   Genes: CJE23_RS06245 or CJE23_RS04255
   KEGG R02018; MetaNetX MNXR104066

49. Sulfate Adenylyltransferase (SADT), EC 2.7.7.4
   ATP + H+ + sulfate → 5-adenylyl sulfate(2-) + Diphosphate  (cytosol)
   Genes: 889225.3.1609_9.peg or 889225.3.1610_10.peg
   KEGG R00529; MetaNetX MNXR104240

50. Adenylyl-Sulfate Kinase (ADSK), EC 2.7.1.25
   5-adenylyl sulfate(2-) + ATP → ADP + H+ + Phosphoadenosine phosphosulfate  (cytosol)
   Genes: 889225.3.1607.peg or 889225.3.280.peg
   Rhea 24155; KEGG R00509; MetaNetX MNXR95159

51. Thymidine Kinase (ATP:Thymidine) (TMDK1), EC 2.7.1.145, 2.7.1.21
   ATP + Thymidine → ADP + dTMP + H+  (cytosol)
   Genes: WP_002855668.1 or WP_002855947.1
   KEGG R01567; MetaNetX MNXR104885

52. UMP Kinase (UMPK), EC 2.7.4.14, 2.7.4.22, 2.7.4.4
   ATP + UMP ⇌ ADP + UDP  (cytosol)
   Genes: (WP_002855137.1 or CJE23_RS04845) or (WP_002856195.1 or CJE23_RS03000)
   KEGG R00158; MetaNetX MNXR105118

53. Guanosine Aminohydrolase (r1384), EC 3.5.4.15
   Guanosine + H2O + H+ ⇌ Ammonium + xanthosine  (cytosol)
   Genes: CJE23_RS02010
   KEGG R02145; MetaNetX MNXR105466

54. Xanthosine hydrolase (XTSNH), EC 3.2.2.8
   H2O + xanthosine → D-ribose + Xanthine  (cytosol)
   Genes: CJE23_RS04435
   MetaNetX MNXR70077